One subsystem of SciMM904wyr1 (JBEI/jqmm), a genome-scale metabolic model of Saccharomyces cerevisiae S288C: 14 reactions and 16 genes.

reaction | equation | compartment | EC | gene rule | PMID
ALLTNr | Allantoin + H2O <-> Allantoate + H+ | cytosol | - | DAL1 | -
Allantoate amidinohydrolase  reversible | Allantoate + H2O <-> (-)-Ureidoglycolate + Urea | cytosol | 3.5.3.4 | DAL2 | -
UGLYCHr | 2 H+ + H2O + (-)-Ureidoglycolate <-> CO2 + Glyoxylate + 2 Ammonium | cytosol | - | DAL3 | -
Phosphoribosylpyrophosphate synthetase | ATP + alpha-D-Ribose 5-phosphate <-> AMP + H+ + 5-Phospho-alpha-D-ribose 1-diphosphate | cytosol | 2.7.6.1 | PRS2 or PRS5 or PRS4 or PRS3 or PRS1 | -
ATP phosphoribosyltransferase | ATP + 5-Phospho-alpha-D-ribose 1-diphosphate -> Diphosphate + 1-(5-Phosphoribosyl)-ATP | cytosol | 2.4.2.17 | HIS1 | -
Phosphoribosyl-ATP pyrophosphatase | H2O + 1-(5-Phosphoribosyl)-ATP -> H+ + Diphosphate + 1-(5-Phosphoribosyl)-AMP | cytosol | 3.6.1.31 | HIS4 | -
Phosphoribosyl-AMP cyclohydrolase | H2O + 1-(5-Phosphoribosyl)-AMP -> 1-(5-Phosphoribosyl)-5-[(5-phosphoribosylamino)methylideneamino]imidazole-4-carboxamide | cytosol | 3.5.4.19 | HIS4 | -
PRMICIi | 1-(5-Phosphoribosyl)-5-[(5-phosphoribosylamino)methylideneamino]imidazole-4-carboxamide -> 5-[(5-phospho-1-deoxyribulos-1-ylamino)methylideneamino]-1-(5-phosphoribosyl)imidazole-4-carboxamide | cytosol | - | HIS6 | -
Imidazole-glycerol-3-phosphate synthase | L-Glutamine + 5-[(5-phospho-1-deoxyribulos-1-ylamino)methylideneamino]-1-(5-phosphoribosyl)imidazole-4-carboxamide -> 5-Amino-1-(5-Phospho-D-ribosyl)imidazole-4-carboxamide + D-erythro-1-(Imidazol-4-yl)glycerol 3-phosphate + L-Glutamate + H+ | cytosol | 2.4.2.-, 4.1.3.-, 4.3.2. | HIS7 | -
Imidazoleglycerol-phosphate dehydratase | D-erythro-1-(Imidazol-4-yl)glycerol 3-phosphate -> H2O + 3-(Imidazol-4-yl)-2-oxopropyl phosphate | cytosol | 4.2.1.19 | HIS3 | -
Histidinol-phosphate transaminase | L-Glutamate + 3-(Imidazol-4-yl)-2-oxopropyl phosphate -> 2-Oxoglutarate + L-Histidinol phosphate | cytosol | 2.6.1.9 | HIS5 | -
Histidinol-phosphatase | H2O + L-Histidinol phosphate -> L-Histidinol + Phosphate | cytosol | 3.1.3.15 | HIS2 | -
Histidinol dehydrogenase | H2O + L-Histidinol + 2 Nicotinamide adenine dinucleotide -> 3 H+ + L-Histidine + 2 Nicotinamide adenine dinucleotide - reduced | cytosol | 1.1.1.23 | HIS4 | -
HnRNP arginine N methyltransferase | S-Adenosyl-L-methionine + L-Histidine -> N(pai)-Methyl-L-histidine + S-Adenosyl-L-homocysteine + H+ | cytosol | 2.1.1.- | HMT1 | -

Subsystem: Histidine Metabolism